Cardiolipin Biosynthesis CL(12:0/16:0/16:1(11Z)/28:0) (PW007190)

Organism: Saccharomyces cerevisiae S288C
Source: YMDB

Reactions of these enzymes among the pathway's metabolites
1. PA(12:0/16:0) + Hydrogen Ion + Cytidine triphosphate => Pyrophosphate + CDP-DG(12:0/16:0); enzyme: Phosphatidate cytidylyltransferase (CDS1), Phosphatidate cytidylyltransferase, mitochondrial (TAM41)
2. CDP-DG(12:0/16:0) + Glycerol 3-phosphate => PGP(16:0/16:0) + Hydrogen Ion + Cytidine monophosphate; enzyme: CDP-diacylglycerol--glycerol-3-phosphate 3-phosphatidyltransferase (PGS1)
3. PGP(16:0/16:0) + water => phosphate + PG(16:0/16:0); enzyme: Phosphatidylglycerophosphatase GEP4, mitochondrial (GEP4)
4. PG(16:0/16:0) + CDP-DG(16:1(11Z)/28:0) => Cytidine monophosphate + Hydrogen Ion + CL(12:0/16:0/16:1(11Z)/28:0); enzyme: Cardiolipin synthase (CRD1)
5. CL(12:0/16:0/16:1(11Z)/28:0) => 1-MLCL(0:0/16:0/16:0/16:0); enzyme: Cld1p (N1P9W4)
6. 2-MLCL(16:0/16:0/16:0/0:0) => CL(12:0/16:0/16:1(11Z)/28:0); enzyme: Taz1p (N1NWI7)

Proteins
Probable 1-acyl-sn-glycerol-3-phosphate acyltransferase (SLC1, YDL052C, P33333); Glycerol-3-phosphate O-acyltransferase 1 (GPT1, YBL011W, P32784); Glycerol-3-phosphate O-acyltransferase 2 (GPT2, YKR067W, P36148); Lysophospholipid acyltransferase (ALE1, YOR175C, Q08548); CDP-diacylglycerol--glycerol-3-phosphate 3-phosphatidyltransferase (PGS1, YCL004W, P25578); Phosphatidate cytidylyltransferase (CDS1, YBR029C, P38221); Cardiolipin synthase (CRD1, YDL142C, Q07560); Lipase 5 (TGL5, YOR081C, Q12043); Lipase 4 (TGL4, YKR089C, P36165); Phosphatidylglycerophosphatase GEP4, mitochondrial (GEP4, YHR100C, P38812); Taz1p (N1NWI7); Cld1p (N1P9W4); Mitochondrial distribution and morphology protein 35 (MDM35, YKL053C-A, O60200); Mitochondrial distribution and morphology protein 10 (MDM10, YAL010C, P18409); Maintenance of mitochondrial morphology protein 1 (MMM1, YLL006W, P41800); Mitochondrial distribution and morphology protein 34 (MDM34, YGL219C, P53083); Phosphatidate cytidylyltransferase, mitochondrial (TAM41, YGR046W, P53230); Protein UPS1, mitochondrial (UPS1, YLR193C, Q05776); Lysophosphatidic acid:oleoyl-CoA acyltransferase 1 (LOA1, YPR139C, Q06508); Mitochondrial distribution and morphology protein 12 (MDM12, YOL009C, Q92328)

Metabolites
Coenzyme A; Glycerol 3-phosphate; Pyrophosphate; LPA(16:0/0:0); Cytidine triphosphate; Palmityl-CoA; Dihydroxyacetone phosphate; Cytidine monophosphate; NADPH; NADP; hexadec-2-enoyl-CoA; palmitoyl-CoA; hydron; water; phosphate; PA(12:0/16:0); PA(16:0/16:1(9Z)); CL(12:0/16:0/16:1(11Z)/28:0); 1-MLCL(0:0/16:0/16:0/16:0); 2-MLCL(16:0/16:0/16:0/0:0); CDP-DG(12:0/16:0); CDP-DG(16:1(11Z)/28:0); PGP(16:0/16:0); PG(16:0/16:0); Glycerone phosphate